Pathway: Lysine biosynthesis - Chlamydia trachomatis RC-J/953
KEGG pathway cthj00300
Organism: Chlamydia trachomatis RC-J/953 (Prokaryotes > Bacteria > Chlamydiota > Chlamydia)
Derived from the reference map by orthology, which does not show that the pathway is active here.
Class: Metabolism > Amino acid metabolism

[Lysine biosynthesis, DAP aminotransferase pathway, aspartate => lysine (module M00527, partly present)]
Step 1: L-Aspartate => 4-Phospho-L-aspartate. ATP + L-Aspartate <=> ADP + 4-Phospho-L-aspartate (R00480, EC 2.7.2.4). Catalysed by aspartate kinase: CTRC953_01880.
Step 2: 4-Phospho-L-aspartate => L-Aspartate 4-semialdehyde. L-Aspartate 4-semialdehyde + Orthophosphate + NADP+ <=> 4-Phospho-L-aspartate + NADPH + H+ (R02291, EC 1.2.1.11). Catalysed by aspartate-semialdehyde dehydrogenase: CTRC953_01885.
Step 3: L-Aspartate 4-semialdehyde => (2S,4S)-4-Hydroxy-2,3,4,5-tetrahydrodipicolinate. L-Aspartate 4-semialdehyde + Pyruvate <=> (2S,4S)-4-Hydroxy-2,3,4,5-tetrahydrodipicolinate + H2O (R10147, EC 4.3.3.7). Catalysed by 4-hydroxy-tetrahydrodipicolinate synthase: CTRC953_01875.
Step 4: (2S,4S)-4-Hydroxy-2,3,4,5-tetrahydrodipicolinate => 2,3,4,5-Tetrahydrodipicolinate. 2,3,4,5-Tetrahydrodipicolinate + NAD+ + H2O <=> (2S,4S)-4-Hydroxy-2,3,4,5-tetrahydrodipicolinate + NADH + H+ (R04198, EC 1.17.1.8). Catalysed by 4-hydroxy-tetrahydrodipicolinate reductase: CTRC953_01890. Alternatively: 2,3,4,5-Tetrahydrodipicolinate + NADP+ + H2O <=> (2S,4S)-4-Hydroxy-2,3,4,5-tetrahydrodipicolinate + NADPH + H+ (R04199, EC 1.17.1.8). Catalysed by 4-hydroxy-tetrahydrodipicolinate reductase: CTRC953_01890.
Step 5: 2,3,4,5-Tetrahydrodipicolinate <=> LL-2,6-Diaminoheptanedioate. LL-2,6-Diaminoheptanedioate + 2-Oxoglutarate <=> 2,3,4,5-Tetrahydrodipicolinate + L-Glutamate + H2O (R07613, EC 2.6.1.83). Catalysed by LL-diaminopimelate aminotransferase: CTRC953_02025.
Step 6: LL-2,6-Diaminoheptanedioate <=> meso-2,6-Diaminoheptanedioate (R02735, EC 5.1.1.7). Catalysed by diaminopimelate epimerase: dapF (CTRC953_02235).
Step 7: meso-2,6-Diaminoheptanedioate => L-Lysine. Reaction R00451. No gene is listed for this step.

[Further reactions]
  meso-2,6-Diaminoheptanedioate => UDP-N-acetylmuramoyl-L-alanyl-gamma-D-glutamyl-meso-2,6-diaminopimelate. ATP + UDP-N-acetylmuramoyl-L-alanyl-D-glutamate + meso-2,6-Diaminoheptanedioate <=> ADP + Orthophosphate + UDP-N-acetylmuramoyl-L-alanyl-gamma-D-glutamyl-meso-2,6-diaminopimelate (R02788, EC 6.3.2.13). Catalysed by UDP-N-acetylmuramoyl-L-alanyl-D-glutamate--2,6-diaminopimelate ligase: murE (CTRC953_01380).
  UDP-N-acetylmuramoyl-L-alanyl-gamma-D-glutamyl-meso-2,6-diaminopimelate => UDP-N-acetylmuramoyl-L-alanyl-D-glutamyl-6-carboxy-L-lysyl-D-alanyl-D-alanine. ATP + UDP-N-acetylmuramoyl-L-alanyl-gamma-D-glutamyl-meso-2,6-diaminopimelate + D-Alanyl-D-alanine <=> ADP + Orthophosphate + UDP-N-acetylmuramoyl-L-alanyl-D-glutamyl-6-carboxy-L-lysyl-D-alanyl-D-alanine (R04617, EC 6.3.2.10). Catalysed by UDP-N-acetylmuramoyl-tripeptide--D-alanyl-D-alanine ligase: CTRC953_03995.
